One subsystem of m9-EX_glc_e7.44-imipenem_60minContext_Model (extrevaro/e-merlin), a genome-scale metabolic model of Pseudomonas putida KT2440: 6 reactions and 7 genes.
The model file names no subsystems; reactions are grouped by the subsystem or pathway that their identifiers have in BiGG, VMH, KEGG or MetaCyc, so a group may be only a fragment of its pathway.

1. Glutamine synthetase, EC 6.3.1.2
   ATP C10H12N5O13P3 + L-Glutamate + Ammonium => ADP C10H12N5O10P2 + L-Glutamine + H+ + Phosphate  (cytosol)
   Genes: PP_5046

2. Glutamate dehydrogenase  NAD, EC 1.4.1.2, 1.4.1.3, 1.4.1.4
   L-Glutamate + H2O + NAD+ <=> 2-Oxoglutarate + H+ + NADH + Ammonium  (cytosol)
   Genes: PP_2080

3. Glutamate dehydrogenase (NADP), EC 1.4.1.13, 1.4.1.3, 1.4.1.4
   L-Glutamate + H2O + NADP+ <=> 2-Oxoglutarate + H+ + NADPH + Ammonium  (cytosol)
   Genes: PP_0675

4. Glutaminase, EC 1.4.1.13, 1.4.7.1, 3.5.1.2
   L-Glutamine + H2O => L-Glutamate + Ammonium  (periplasm)
   Genes: PP_2453

5. Glutamate-5-semialdehyde dehydrogenase, EC 1.2.1.41
   L-Glutamate 5-phosphate + H+ + NADPH <=> L-Glutamate 5-semialdehyde + NADP+ + Phosphate  (cytosol)
   Genes: PP_4811

6. Gamma-glutamylcysteine synthetase, EC 6.3.2.2
   ATP C10H12N5O13P3 + L-Cysteine + L-Glutamate => ADP C10H12N5O10P2 + Gamma-L-Glutamyl-L-cysteine + H+ + Phosphate  (cytosol)
   Genes: PP_0243 or PP_3253

Subsystem: Glutamate metabolism